Bproducta.tcds.top4.gramPosN.cim8.manual (NoraBeier/cAAMsGEMs_of_SIHUMIx): Iron uptake and metabolism
Organism: an organism or community that the file does not name
4 reactions and 1 gene.
The model file names no subsystems; reactions are grouped by the subsystem or pathway that their identifiers have in BiGG, VMH, KEGG or MetaCyc, so a group may be only a fragment of its pathway.

1. Ferrypioverdine  Pputida specific  Ton dependent transport (FE3PYOVD2tonex)
   Ferrypyoverdine P putida KT2440 specific [extracellular space] + H+ [periplasm] -> Ferrypyoverdine P putida KT2440 specific [periplasm] + H+ [cytosol]

2. Ferrypyoverdine  dissociation reduction  Pputida specific (FE3PYOVDDR2)
   2 Ferrypyoverdine P putida KT2440 specific + Reduced pyrroloquinoline-quinone <-> 2 Fe2+ + 2 H+ + Pyrroloquinoline-quinone + 2 Pyoverdine P putida specific  (periplasm)

3. Pyoverdine export system (PYOVD2tex)
   ATP [cytosol] + H2O [cytosol] + Pyoverdine P putida specific [periplasm] -> ADP [cytosol] + H+ [cytosol] + Phosphate [cytosol] + Pyoverdine P putida specific [extracellular space]
   Genes: lcl_CP039126_1_prot_QMW81380_1_2183

4. Ferripyoverdine complex formation  P putida KT2440 specific (FE3PYOVDL2)
   Iron (Fe3+) + Pyoverdine P putida specific <-> Ferrypyoverdine P putida KT2440 specific  (extracellular space)
   Genes: none (spontaneous)